One subsystem of E. coli iJR904 (bioasp/meneco-pp), a genome-scale metabolic model of an organism or community that the file does not name: 15 reactions.
The model file names no subsystems; reactions are grouped by the subsystem or pathway that their identifiers have in BiGG, VMH, KEGG or MetaCyc, so a group may be only a fragment of its pathway.

reaction | equation | compartment | EC | gene rule | PMID
4-(2-Aminoethyl)-1,2-benzenediol:oxygen oxidoreductase(deaminating)(flavin-containing) | Dopamine + H2O + O2 => Hydrogen peroxide + 3,4-Dihydroxyphenylacetaldehyde + Ammonium | periplasm | 1.4.3.21, 1.4.3.4, 1.4.9.2 | - | -
Allantoinase | Allantoin + H2O => H+ + Allantoate | cytosol | 3.5.2.5 | - | -
Carbamate kinase | ATP C10H12N5O13P3 + CO2 + Ammonium <=> ADP C10H12N5O10P2 + 2 H+ + Carbamoyl phosphate | cytosol | 2.7.2.2 | - | -
Cyanate aminohydrolase | Cyanate + 3 H+ + Bicarbonate => 2 CO2 + Ammonium | cytosol | 4.2.1.104 | - | -
NADH:flavorubredoxin oxidoreductase | H+ + NADH + 2 Nitric oxide => H2O + NAD+ + Nitrous oxide | cytosol | 1.7.1.14 | - | -
Nitrate reductase (Ubiquinol-8) | Nitrate [periplasm] + Ubiquinol-8 [cytosol] => Nitrite [periplasm] + Ubiquinone-8 [cytosol] + H2O [periplasm] | several | - | - | -
Nitrite Reductase (Ubiquinole-8, periplasm) | 2 H+ [periplasm] + Nitrite [periplasm] + 3 Ubiquinol-8 [cytosol] => Ammonium [periplasm] + 3 Ubiquinone-8 [cytosol] + 2 H2O [periplasm] | several | - | - | -
Nitrite Reductase (Menaquinole-8, periplasm) | 2 H+ [periplasm] + 3 Menaquinol 8 [cytosol] + Nitrite [periplasm] => 3 Menaquinone 8 [cytosol] + Ammonium [periplasm] + 2 H2O [periplasm] | several | - | - | -
Nitrate reductase (Menaquinol-8) (periplasm) | Menaquinol 8 [cytosol] + Nitrate [periplasm] => Menaquinone 8 [cytosol] + Nitrite [periplasm] + H2O [periplasm] | several | 1.7.99.4 | - | -
Nitric oxide dioxygenase | NADH + 2 Nitric oxide + 2 O2 => H+ + 2 Nitrate + NAD+ | cytosol | 1.14.12.17 | - | -
Nitric oxide dioxygenase | NADPH + 2 Nitric oxide + 2 O2 => NADP+ + H+ + 2 Nitrate | cytosol | 1.14.12.17 | - | -
Oxamate transcarbamoylase | Oxalureate + Phosphate => Carbamoyl phosphate + Oxamate | cytosol | 2.1.3.5 | - | -
Phenethylamine oxidase | H2O + O2 + Phenethylamine => Phenylacetaldehyde + Hydrogen peroxide + Ammonium | periplasm | 1.4.3.21, 1.4.3.22, 1.4.3.4 | - | -
Tyramine:oxygen oxidoreductase(deaminating)(flavin-containing) (periplasm) | H2O + O2 + Tyramine => 4-Hydroxyphenylacetaldehyde + Hydrogen peroxide + Ammonium | periplasm | 1.4.3.21, 1.4.3.22, 1.4.3.4 | - | -
Ureidoglycolate hydrolase | H2O + 2 H+ + (-)-Ureidoglycolate => CO2 + 2 Ammonium + Glyoxylate | cytosol | 3.5.1.116, 3.5.3.19 | - | -

Subsystem: Nitrogen metabolism